Path2Models BMID000000140472: Pentose phosphate pathway
Organism: Staphylococcus aureus (strain USA300 / TCH1516)
21 reactions and 19 genes.
The model assigns no subsystems; reactions are grouped by the KEGG pathway of their KEGG reaction, so a group may be only a fragment of its pathway. Arrows are two-way because the pipeline did not curate directions.

1. D-fructose-1,6-bisphosphate D-glyceraldehyde-3-phosphate-lyase (glycerone-phosphate-forming) (MNXR2184_i), EC 4.1.2.13
   D-fructofuranose 1,6-bisphosphate(4-) ⇌ D-glyceraldehyde 3-phosphate + glycerone phosphate  (intracellular)
   Genes: USA300HOU_2113 or USA300HOU_2599

2. 2-deoxy-D-ribose-5-phosphate acetaldehyde-lyase (D-glyceraldehyde-3-phosphate-forming) (MNXR1794_i), EC 4.1.2.4
   D-glyceraldehyde 3-phosphate + acetaldehyde ⇌ 2-deoxy-D-ribofuranose 5-phosphate(2-)  (intracellular)
   Genes: USA300HOU_0150 or USA300HOU_2126

3. R02750 (MNXR34453_i), EC 2.7.1.15
   H(+) + 2-deoxy-D-ribofuranose 5-phosphate(2-) + ADP ⇌ ATP + Deoxyribose  (intracellular)
   Genes: USA300HOU_0280

4. 2-deoxy-D-ribose 1-phosphate 1,5-phosphomutase (MNXR4396_i), EC 5.4.2.7
   2-deoxy-alpha-D-ribose 1-phosphate(2-) ⇌ 2-deoxy-D-ribofuranose 5-phosphate(2-)  (intracellular)
   Genes: USA300HOU_0151

5. Sedoheptulose-7-phosphate:D-glyceraldehyde-3-phosphate glycolaldehyde transferase (MNXR56324_i), EC 2.2.1.1
   sedoheptulose 7-phosphate(2-) + D-glyceraldehyde 3-phosphate ⇌ D-xylulose 5-phosphate(2-) + D-ribose 5-phosphate  (intracellular)
   Genes: USA300HOU_1279

6. D-Ribose 1,5-phosphomutase (MNXR55844_i), EC 5.4.2.2, 5.4.2.7
   alpha-D-ribose 1-phosphate(2-) ⇌ D-ribose 5-phosphate  (intracellular)
   Genes: USA300HOU_0151 or USA300HOU_2482

7. ATP:D-ribose 5-phosphotransferase (MNXR57089_i), EC 2.7.1.15
   H(+) + ADP + D-ribose 5-phosphate ⇌ ATP + beta-D-ribose  (intracellular)
   Genes: USA300HOU_0280

8. D-ribose-5-phosphate aldose-ketose-isomerase (MNXR55894_i), EC 5.3.1.20, 5.3.1.6
   D-ribulose 5-phosphate(2-) ⇌ D-ribose 5-phosphate  (intracellular)
   Genes: USA300HOU_2316

9. D-Ribulose-5-phosphate 3-epimerase (MNXR4653_i), EC 5.1.3.1
   D-xylulose 5-phosphate(2-) ⇌ D-ribulose 5-phosphate(2-)  (intracellular)
   Genes: USA300HOU_1159

10. 6-phospho-D-gluconate:NADP+ 2-oxidoreductase (decarboxylating) (MNXR2793_i), EC 1.1.1.-, 1.1.1.44
   CO(2) + D-ribulose 5-phosphate(2-) + NADPH ⇌ 6-phosphonatooxy-D-gluconate + NADP(+)  (intracellular)
   Genes: USA300HOU_1512

11. ATP:D-Gluconate 6-phosphotransferase (MNXR2794_i), EC 2.7.1.12
   H(+) + 6-phosphonatooxy-D-gluconate + ADP ⇌ ATP + D-gluconate  (intracellular)
   Genes: USA300HOU_2493

12. D-glucose-6-phosphate:NADP+ 1-oxidoreductase (MNXR2456_i), EC 1.1.1.49
   H(+) + 6-O-phosphono-D-glucono-1,5-lactone + NADPH ⇌ NADP(+) + beta-D-glucose 6-phosphate(2-)  (intracellular)
   Genes: USA300HOU_1507

13. alpha-D-Glucose 6-phosphate ketol-isomerase (MNXR6501_i), EC 5.1.3.15, 5.3.1.9
   alpha-D-glucose 6-phosphate(2-) ⇌ beta-D-glucose 6-phosphate(2-)  (intracellular)
   Genes: USA300HOU_0921

14. D-arabino-hex-3-ulose-6-phosphate formaldehyde-lyase (D-ribulose-5-phosphate-forming) (MNXR5933_i), EC 4.1.2.-, 4.1.2.43
   D-ribulose 5-phosphate(2-) + formaldehyde ⇌ D-arabino-hex-3-ulose 6-phosphate(2-)  (intracellular)
   Genes: USA300HOU_0564

15. D-arabino-hex-3-ulose-6-phosphate isomerase (MNXR36673_i), EC 5.3.1.27
   beta-D-fructofuranose 6-phosphate(2-) ⇌ D-arabino-hex-3-ulose 6-phosphate(2-)  (intracellular)
   Genes: USA300HOU_0565

16. D-Fructose 6-phosphate:D-glyceraldehyde-3-phosphate glycolaldehyde transferase (MNXR35646_i), EC 2.2.1.1
   D-xylulose 5-phosphate(2-) + D-erythrose 4-phosphate(2-) ⇌ D-glyceraldehyde 3-phosphate + beta-D-fructofuranose 6-phosphate(2-)  (intracellular)
   Genes: USA300HOU_1279

17. sedoheptulose-7-phosphate:D-glyceraldehyde-3-phosphate glyceronetransferase (MNXR35645_i), EC 2.2.1.2
   D-erythrose 4-phosphate(2-) + beta-D-fructofuranose 6-phosphate(2-) ⇌ sedoheptulose 7-phosphate(2-) + D-glyceraldehyde 3-phosphate  (intracellular)
   Genes: USA300HOU_1770

18. ATP:D-fructose-6-phosphate 1-phosphotransferase (MNXR39694_i), EC 2.7.1.11
   H(+) + D-fructofuranose 1,6-bisphosphate(4-) + ADP ⇌ ATP + beta-D-fructofuranose 6-phosphate(2-)  (intracellular)
   Genes: USA300HOU_1685 or USA300HOU_2505

19. D-Fructose-1,6-bisphosphate 1-phosphohydrolase (MNXR39683_i), EC 3.1.3.11
   H2O + D-fructofuranose 1,6-bisphosphate(4-) ⇌ beta-D-fructofuranose 6-phosphate(2-) + phosphate  (intracellular)
   Genes: USA300HOU_2505 or USA300HOU_1685

20. alpha-D-Glucose 6-phosphate ketol-isomerase (MNXR35757_i), EC 5.3.1.9
   beta-D-fructofuranose 6-phosphate(2-) ⇌ alpha-D-glucose 6-phosphate(2-)  (intracellular)
   Genes: USA300HOU_0921

21. ADP:D-fructose-6-phosphate 1-phosphotransferase (MNXR39702_i), EC 2.7.1.146
   H(+) + AMP + D-fructofuranose 1,6-bisphosphate(4-) ⇌ ADP + beta-D-fructofuranose 6-phosphate(2-)  (intracellular)
   Genes: USA300HOU_1685 or USA300HOU_2505